Cardiolipin Biosynthesis CL(18:0/18:1(9Z)/18:1(11Z)/22:5(4Z,7Z,10Z,13Z,16Z)) (SMP0028169, PW029046)

Organism: Homo sapiens
Category: Metabolite Pathway / Metabolic

Description:
Cardiolipin (CL) is an important component of the inner mitochondrial membrane where it constitutes about 20% of the total lipid composition. It is essential for the optimal function of numerous enzymes that are involved in mitochondrial energy metabolism. (Wikipedia) Cardiolipin biosynthesis occurs mainly in the mitochondria, but there also exists an alternative synthesis route for CDP-diacylglycerol that takes place in the endoplasmic reticulum. This second route may supplement this pathway. All membrane-localized enzymes are coloured dark green in the image. First, dihydroxyacetone phosphate (or glycerone phosphate) from glycolysis is used by the cytosolic enzyme glycerol-3-phosphate dehydrogenase [NAD(+)] to synthesize sn-glycerol 3-phosphate. Second, the mitochondrial outer membrane enzyme glycerol-3-phosphate acyltransferase esterifies an acyl-group to the sn-1 position of sn-glycerol 3-phosphate to form 1-acyl-sn-glycerol 3-phosphate (lysophosphatidic acid or LPA). Third, the enzyme 1-acyl-sn-glycerol-3-phosphate acyltransferase converts LPA into phosphatidic acid (PA or 1,2-diacyl-sn-glycerol 3-phosphate) by esterifying an acyl-group to the sn-2 position of the glycerol backbone. PA is then transferred to the inner mitochondrial membrane to continue cardiolipin synthesis. Fourth, magnesium-dependent phosphatidate cytidylyltransferase catalyzes the conversion of PA into CDP-diacylglycerol. Fifth, CDP-diacylglycerol--glycerol-3-phosphate 3-phosphatidyltransferase synthesizes phosphatidylglycerophosphate (PGP). Sixth, phosphatidylglycerophosphatase and protein-tyrosine phosphatase dephosphorylates PGP to form phosphatidylglycerol (PG). Last, cardiolipin synthase catalyzes the synthesis of cardiolipin by transferring a phosphatidyl group from a second CDP-diacylglycerol to PG. It requires a divalent metal cation cofactor.

Reactions and transport:
1. NADH + Dihydroxyacetone phosphate + Hydrogen Ion => NAD + Glycerol 3-phosphate; catalysed by Glycerol-3-phosphate dehydrogenase [NAD(+)], cytoplasmic (GPD1)
2. Stearoyl-CoA + Glycerol 3-phosphate => Coenzyme A + LPA(18:0/0:0); catalysed by Glycerol-3-phosphate acyltransferase 1, mitochondrial (GPAM)
3. LPA(18:0/0:0) + Oleoyl-CoA => Coenzyme A + PA(18:0/18:1(9Z)); catalysed by 1-acyl-sn-glycerol-3-phosphate acyltransferase epsilon (AGPAT5)
4. Cytidine triphosphate + PA(18:0/18:1(9Z)) => CDP-DG(18:0/18:1(9Z)) + Pyrophosphate; catalysed by Phosphatidate cytidylyltransferase 2 (CDS2); EC 2.7.7.41
5. CDP-DG(18:0/18:1(9Z)) + Glycerol 3-phosphate => Cytidine monophosphate + PGP(18:0/18:1(9Z)); catalysed by CDP-diacylglycerol--glycerol-3-phosphate 3-phosphatidyltransferase, mitochondrial (PGS1); EC 2.7.8.5
6. Water + PGP(18:0/18:1(9Z)) => PG(18:0/18:1(9Z)) + Phosphate; catalysed by Phosphatidylglycerophosphatase and protein-tyrosine phosphatase 1 (PTPMT1)
7. PG(18:0/18:1(9Z)) + CDP-DG(18:1(11Z)/22:5(4Z,7Z,10Z,13Z,16Z)) => Cytidine monophosphate + CL(18:0/18:1(9Z)/18:1(11Z)/22:5(4Z,7Z,10Z,13Z,16Z)); catalysed by Cardiolipin synthase (CRLS1)

Linked pathways:
Glycolysis via Dihydroxyacetone phosphate

Proteins:
Phosphatidate cytidylyltransferase 2 (CDS2, O95674); Cardiolipin synthase (CRLS1, Q9UJA2); CDP-diacylglycerol--glycerol-3-phosphate 3-phosphatidyltransferase, mitochondrial (PGS1, Q32NB8); Glycerol-3-phosphate acyltransferase 1, mitochondrial (GPAM, Q9HCL2); Glycerol-3-phosphate dehydrogenase [NAD(+)], cytoplasmic (GPD1, P21695); Phosphatidylglycerophosphatase and protein-tyrosine phosphatase 1 (PTPMT1, Q8WUK0); 1-acyl-sn-glycerol-3-phosphate acyltransferase epsilon (AGPAT5, Q9NUQ2)

Metabolites:
CDP-DG(18:0/18:1(9Z)); CDP-DG(18:1(11Z)/22:5(4Z,7Z,10Z,13Z,16Z)); CL(18:0/18:1(9Z)/18:1(11Z)/22:5(4Z,7Z,10Z,13Z,16Z)); Coenzyme A; Cytidine monophosphate; Cytidine triphosphate; Dihydroxyacetone phosphate; Glycerol 3-phosphate; Hydrogen Ion; LPA(18:0/0:0); NAD; NADH; Oleoyl-CoA; PA(18:0/18:1(9Z)); PG(18:0/18:1(9Z)); PGP(18:0/18:1(9Z)); Phosphate; Pyrophosphate; Stearoyl-CoA; Water

References:
PMID 16678169, PMID 21173190, PMID 22409430, PMID 18238778, PMID 16460752, PMID 24549054, PMID 7772607, PMID 14702039, PMID 17974005